One subsystem of Path2Models BMID000000142129, a genome-scale metabolic model of Streptococcus suis ST1: 41 reactions and 33 genes.
The model assigns no subsystems; reactions are grouped by the KEGG pathway of their KEGG reaction, so a group may be only a fragment of its pathway. Arrows are two-way because the pipeline did not curate directions.

- D-fructofuranose 1,6-bisphosphate(4-) ⇌ D-glyceraldehyde 3-phosphate + glycerone phosphate in the intracellular. D-fructose-1,6-bisphosphate D-glyceraldehyde-3-phosphate-lyase (glycerone-phosphate-forming) (EC 4.1.2.13), encoded by SSUST1_0343.
- H(+) + NADH(2-) + 3-phosphonato-D-glyceroyl phosphate(4-) ⇌ D-glyceraldehyde 3-phosphate + NAD(+) + phosphate in the intracellular. D-glyceraldehyde-3-phosphate:NAD+ oxidoreductase (phosphorylating) (EC 1.2.1.12, 1.2.1.13, 1.2.1.59), encoded by SSUST1_0165.
- glycerone phosphate ⇌ D-glyceraldehyde 3-phosphate in the intracellular. D-glyceraldehyde-3-phosphate aldose-ketose-isomerase (EC 5.3.1.1), encoded by SSUST1_0532.
- H(+) + 3-phosphonato-D-glyceroyl phosphate(4-) + NADPH ⇌ NADP(+) + D-glyceraldehyde 3-phosphate + phosphate in the intracellular. D-glyceraldehyde-3-phosphate:NADP+ oxidoreductase (phosphorylating) (EC 1.2.1.13, 1.2.1.59), encoded by SSUST1_0165.
- H(+) + NADPH + acetaldehyde ⇌ ethanol + NADP(+) in the intracellular. Ethanol:NADP+ oxidoreductase (EC 1.1.1.1, 1.1.1.184, 1.1.1.191, 1.1.1.2, 1.1.1.21, 1.1.1.215, 1.1.1.263, 1.1.1.265, 1.1.1.283, 1.1.1.71, 1.1.1.72, 1.1.1.79, 1.1.1.91), encoded by SSUST1_0276 or SSUST1_0277.
- H(+) + NADH(2-) + acetaldehyde ⇌ ethanol + NAD(+) in the intracellular. ethanol:NAD+ oxidoreductase (EC 1.1.1.1, 1.1.1.6, 1.1.1.71, 1.1.1.78), encoded by SSUST1_0276 or SSUST1_0277.
- 2 H(+) + 2 ferrocytochrome c + acetaldehyde ⇌ 2 ferricytochrome c + ethanol in the intracellular. ethanol:cytochrome c oxidoreductase (EC 1.1.2.8), encoded by SSUST1_0276 or SSUST1_0277.
- 2 H(+) + 2 a reduced cytochrome cL + acetaldehyde ⇌ ethanol + 2 Cytochrome cL in the intracellular. ethanol:cytochrome c oxidoreductase (EC 1.1.2.7), encoded by SSUST1_0276 or SSUST1_0277.
- H(+) + NADH(2-) + pyruvate ⇌ (S)-lactate + NAD(+) in the intracellular. (S)-Lactate:NAD+ oxidoreductase (EC 1.1.1.27), encoded by SSUST1_0870.
- H(+) + NADH(2-) + Enzyme N6-(lipoyl)lysine ⇌ dihydrolipoylprotein + NAD(+) in the intracellular. enzyme N6-(dihydrolipoyl)lysine:NAD+ oxidoreductase (EC 1.8.1.4), encoded by SSUST1_1723 or SSUST1_1724 or SSUST1_1725 or SSUST1_1726.
- dihydrolipoylprotein + acetyl-CoA(4-) ⇌ CoA + [Dihydrolipoyllysine-residue acetyltransferase] S-acetyldihydrolipoyllysine in the intracellular. acetyl-CoA:enzyme N6-(dihydrolipoyl)lysine S-acetyltransferase (EC 2.3.1.12), encoded by SSUST1_1724 or SSUST1_1723 or SSUST1_1725 or SSUST1_1726.
- H(+) + [Dihydrolipoyllysine-residue acetyltransferase] S-acetyldihydrolipoyllysine + Thiamine diphosphate ⇌ 2-Hydroxyethyl-ThPP + Enzyme N6-(lipoyl)lysine in the intracellular. R03270 (EC 1.2.4.1), encoded by SSUST1_1725 or SSUST1_1726 or SSUST1_1723 or SSUST1_1724.
- H(+) + H(+) + pyruvate + Thiamine diphosphate ⇌ CO(2) + 2-Hydroxyethyl-ThPP in the intracellular. pyruvate:thiamin diphosphate acetaldehydetransferase (decarboxylating) (EC 1.2.4.1, 2.2.1.6, 4.1.1.1), encoded by SSUST1_1725 or SSUST1_1726 or SSUST1_1773 or SSUST1_1774 or SSUST1_1723 or SSUST1_1724.
- H(+) + CO(2) + reduced ferredoxin + acetyl-CoA(4-) ⇌ CoA + oxidized ferredoxin + pyruvate in the intracellular. pyruvate:ferredoxin 2-oxidoreductase (CoA-acetylating) (EC 1.2.7.-, 1.2.7.1), encoded by SSUST1_0213 or SSUST1_1110 or SSUST1_1723 or SSUST1_1724 or SSUST1_1725 or SSUST1_1726.
- pyruvate + ATP ⇌ H(+) + ADP + phosphoenolpyruvate in the intracellular. ATP:pyruvate 2-O-phosphotransferase (EC 2.7.1.40), encoded by SSUST1_1271 or SSUST1_0997.
- H2O + phosphoenolpyruvate ⇌ 2-phospho-D-glycerate in the intracellular. 2-phospho-D-glycerate hydro-lyase (phosphoenolpyruvate-forming) (EC 4.2.1.11), encoded by SSUST1_1400.
- 3-phospho-D-glycerate ⇌ 2-phospho-D-glycerate in the intracellular. 2-Phospho-D-glycerate 2,3-phosphomutase (EC 5.4.2.1, 5.4.2.4), encoded by SSUST1_0296 or SSUST1_0520 or SSUST1_1518.
- CO(2) + ADP + phosphoenolpyruvate ⇌ ATP + oxaloacetate in the intracellular. ATP:oxaloacetate carboxy-lyase (transphosphorylating;phosphoenolpyruvate-forming) (EC 4.1.1.49), encoded by SSUST1_0528.
- H(+) + oxaloacetate + GTP ⇌ CO(2) + GDP(2-) + phosphoenolpyruvate in the intracellular. GTP:oxaloacetate carboxy-lyase (adding GTP;phosphoenolpyruvate-forming) (EC 4.1.1.32), encoded by SSUST1_0528.
- H(+) + CO(2) + phosphoenolpyruvate + IDP ⇌ ITP(3-) + oxaloacetate in the intracellular. ITP:oxaloacetate carboxy-lyase (adding ITP; phosphoenolpyruvate-forming) (EC 4.1.1.32, 4.1.1.49), encoded by SSUST1_0528.
- H(+) + D-fructofuranose 1,6-bisphosphate(4-) + ADP ⇌ ATP + beta-D-fructofuranose 6-phosphate(2-) in the intracellular. ATP:D-fructose-6-phosphate 1-phosphotransferase (EC 2.7.1.11), encoded by SSUST1_1272.
- beta-D-fructofuranose 6-phosphate(2-) ⇌ alpha-D-glucose 6-phosphate(2-) in the intracellular. alpha-D-Glucose 6-phosphate ketol-isomerase (EC 5.3.1.9), encoded by SSUST1_1948.
- 2 H(+) + alpha-D-glucose 6-phosphate(2-) + Protein histidine ⇌ D-glucopyranose + Protein N(pi)-phospho-L-histidine in the intracellular. Protein-N(pai)-phosphohistidine:sugar N(pai)-phosphotransferase (EC 2.7.1.69), encoded by SSUST1_0396 or SSUST1_0560.
- 2 H(+) + arbutin 6-phosphate + Protein histidine ⇌ hydroquinone O-beta-D-glucopyranoside + Protein N(pi)-phospho-L-histidine in the intracellular. Protein-N(pai)-phosphohistidine:sugar N(pai)-phosphotransferase (EC 2.7.1.69), encoded by SSUST1_0396.
- 2 H(+) + salicin-6-phosphate + Protein histidine ⇌ salicin + Protein N(pi)-phospho-L-histidine in the intracellular. Protein-N(pai)-phosphohistidine:sugar N(pai)-phosphotransferase (EC 2.7.1.69), encoded by SSUST1_0396.
- alpha-D-glucose 6-phosphate(2-) ⇌ alpha-D-glucose 1-phosphate(2-) in the intracellular. alpha-D-Glucose 1-phosphate 1,6-phosphomutase (EC 5.4.2.10, 5.4.2.2, 5.4.2.5, 5.4.2.6, 5.4.2.8), encoded by SSUST1_1130.
- alpha-D-glucose 6-phosphate(2-) ⇌ beta-D-glucose 6-phosphate(2-) in the intracellular. alpha-D-Glucose 6-phosphate ketol-isomerase (EC 5.1.3.15, 5.3.1.9), encoded by SSUST1_1948.
- beta-D-fructofuranose 6-phosphate(2-) ⇌ beta-D-glucose 6-phosphate(2-) in the intracellular. D-glucose-6-phosphate aldose-ketose-isomerase (EC 5.3.1.9), encoded by SSUST1_1948.
- H(+) + beta-D-glucose 6-phosphate(2-) + ADP ⇌ beta-D-glucose + ATP in the intracellular. ATP:beta-D-glucose 6-phosphotransferase (EC 2.7.1.1, 2.7.1.2), encoded by SSUST1_1005.
- beta-D-glucose ⇌ alpha-D-glucose in the intracellular. D-glucose 1-epimerase (EC 5.1.3.3), encoded by SSUST1_0455.
- H(+) + alpha-D-glucose 6-phosphate(2-) + ADP ⇌ ATP + alpha-D-glucose in the intracellular. ATP:alpha-D-glucose 6-phosphotransferase (EC 2.7.1.1, 2.7.1.2), encoded by SSUST1_1005.
- H2O + alpha-D-glucose 6-phosphate(2-) ⇌ phosphate + alpha-D-glucose in the intracellular. alpha-D-Glucose 6-phosphate phosphohydrolase (EC 3.1.3.9), encoded by SSUST1_1005.
- an oligophosphate + alpha-D-glucose ⇌ an oligophosphate + alpha-D-glucose 6-phosphate(2-) in the intracellular. Polyphosphate:D-glucose 6-phosphotransferase (EC 2.7.1.63), encoded by SSUST1_1005.
- beta-D-glucose + an oligophosphate ⇌ an oligophosphate + beta-D-glucose 6-phosphate(2-) in the intracellular. Polyphosphate:D-glucose 6-phosphotransferase (EC 2.7.1.63), encoded by SSUST1_1005.
- H2O + arbutin 6-phosphate ⇌ hydroquinone + beta-D-glucose 6-phosphate(2-) in the intracellular. Arbutin 6-phosphate glucohydrolase (EC 3.2.1.86), encoded by SSUST1_0195 or SSUST1_1388 or SSUST1_1974 or SSUST1_1975.
- H2O + salicin-6-phosphate ⇌ salicyl alcohol + beta-D-glucose 6-phosphate(2-) in the intracellular. Salicin 6-phosphate glucohydrolase (EC 3.2.1.86), encoded by SSUST1_0195 or SSUST1_1388 or SSUST1_1974 or SSUST1_1975.
- H(+) + AMP + beta-D-glucose 6-phosphate(2-) ⇌ beta-D-glucose + ADP in the intracellular. ADP:D-glucose 6-phosphotransferase (EC 2.7.1.147), encoded by SSUST1_1005.
- H(+) + AMP + alpha-D-glucose 6-phosphate(2-) ⇌ ADP + alpha-D-glucose in the intracellular. ADP:D-glucose 6-phosphotransferase (EC 2.7.1.147), encoded by SSUST1_1005.
- H2O + D-fructofuranose 1,6-bisphosphate(4-) ⇌ beta-D-fructofuranose 6-phosphate(2-) + phosphate in the intracellular. D-Fructose-1,6-bisphosphate 1-phosphohydrolase (EC 3.1.3.11), encoded by SSUST1_1272.
- H(+) + AMP + D-fructofuranose 1,6-bisphosphate(4-) ⇌ ADP + beta-D-fructofuranose 6-phosphate(2-) in the intracellular. ADP:D-fructose-6-phosphate 1-phosphotransferase (EC 2.7.1.146), encoded by SSUST1_1272.
- 3-phosphonato-D-glyceroyl phosphate(4-) + ADP ⇌ 3-phospho-D-glycerate + ATP in the intracellular. ATP:3-phospho-D-glycerate 1-phosphotransferase (EC 2.7.2.3), encoded by SSUST1_0166.

Genes: SSUST1_0343, SSUST1_0276, SSUST1_0277, SSUST1_1725, SSUST1_1726, SSUST1_1773, SSUST1_1774, SSUST1_1723, SSUST1_1724, SSUST1_0870, SSUST1_1271, SSUST1_0997, SSUST1_1400, SSUST1_0296, SSUST1_0520, SSUST1_1518, SSUST1_0165, SSUST1_0532, SSUST1_1272, SSUST1_0396, SSUST1_0560, SSUST1_1948, SSUST1_1130, SSUST1_1005, SSUST1_0455, SSUST1_0166, SSUST1_0195, SSUST1_1388, SSUST1_1974, SSUST1_1975, SSUST1_0213, SSUST1_1110, SSUST1_0528

Subsystem: Glycolysis / Gluconeogenesis